# Flagellar assembly - Burkholderia cenocepacia HI2424
KEGG pathway bch02040
Organism: Burkholderia cenocepacia HI2424 (Prokaryotes > Bacteria > Betaproteobacteria > Burkholderia)
Projected from a reference pathway through KEGG orthologs, so not all of it need apply to this organism.
Class: Cellular Processes > Cell motility

[Genes]
* Bcen2424_3063: flagellar hook-basal body complex subunit FliE [K02408]
* Bcen2424_3064: flagellar M-ring protein FliF [K02409]
* Bcen2424_3065: flagellar motor switch protein FliG [K02410]
* Bcen2424_3066: flagellar assembly protein FliH [K02411]
* Bcen2424_3067: flagellar protein export ATPase FliI [K02412; EC 7.4.2.8]
* Bcen2424_3068: flagellar export protein FliJ [K02413]
* Bcen2424_3069: flagellar hook-length control protein [K02414]
* Bcen2424_0041: flagellar basal body-associated protein FliL [K02415]
* Bcen2424_0040: flagellar motor switch protein FliM [K02416]
* Bcen2424_0039: flagellar motor switch protein FliN [K02417]
* Bcen2424_0038: flagellar biosynthesis protein, FliO [K02418]
* Bcen2424_0037: flagellar biosynthetic protein FliP [K02419]
* Bcen2424_0036: flagellar biosynthetic protein FliQ [K02420]
* Bcen2424_0035: flagellar biosynthetic protein FliR [K02421]
* Bcen2424_0268: flagellar biosynthesis protein FlhA [K02400]
* Bcen2424_0267: flagellar biosynthetic protein FlhB [K02401]
* Bcen2424_3026: flagellar protein FlgA [K02386]
* Bcen2424_3025: flagellar basal-body rod protein FlgB [K02387]
* Bcen2424_3024: flagellar basal-body rod protein FlgC [K02388]
* Bcen2424_3023: flagellar hook capping protein [K02389]
* Bcen2424_3022: flagellar basal body FlaE domain protein [K02390]
* Bcen2424_3954: flagellar basal body FlaE domain protein [K02390]
* Bcen2424_3021: flagellar basal-body rod protein FlgF [K02391]
* Bcen2424_3020: flagellar basal-body rod protein FlgG [K02392]
* Bcen2424_3019: flagellar L-ring protein [K02393]
* Bcen2424_3018: flagellar P-ring protein [K02394]
* Bcen2424_3017: flagellar rod assembly protein/muramidase FlgJ [K02395]
* Bcen2424_3015: flagellar hook-associated protein FlgK [K02396]
* Bcen2424_3014: flagellar hook-associated protein 3 [K02397]
* Bcen2424_0241: flagellin domain protein [K02406]
* Bcen2424_0240: flagellar hook-associated 2 domain protein [K02407]
* Bcen2424_6122: flagellar hook-associated 2 domain protein [K02407]
* Bcen2424_3062: flagellar protein FliS [K02422]
* Bcen2424_3061: conserved hypothetical protein [K02423]
* Bcen2424_0239: conserved hypothetical protein [K02423]
* Bcen2424_0253: flagellar motor component-like protein [K02556]
* Bcen2424_3734: MotA/TolQ/ExbB proton channel [K02556]
* Bcen2424_0254: OmpA/MotB domain protein [K02557]
* Bcen2424_3735: OmpA/MotB domain protein [K02557]
* Bcen2424_3027: putative anti-sigma-28 factor, FlgM [K02398]
* Bcen2424_3028: FlgN family protein [K02399]
* Bcen2424_3140: amino acid ABC transporter substrate-binding protein, PAAT family [K02424]
* Bcen2424_1553: amino acid ABC transporter substrate-binding protein, PAAT family [K02424]
* Bcen2424_0458: amino acid ABC transporter substrate-binding protein, PAAT family [K02424]
* Bcen2424_4132: RNA polymerase, sigma 38 subunit, RpoS [K03086]
* Bcen2424_3886: RNA polymerase, sigma 70 subunit, RpoD [K03086]
* Bcen2424_5129: RNA polymerase, sigma 28 subunit [K03086]
* Bcen2424_0251: Flagellar transcriptional activator, FlhD subunit [K02403]
* Bcen2424_0252: Flagellar transcriptional activator, FlhC subunit [K02402]
* Bcen2424_6477: RNA polymerase, sigma 54 subunit, RpoN/SigL [K03092]
* Bcen2424_2791: RNA polymerase, sigma 54 subunit, RpoN/SigL [K03092]
* Bcen2424_0271: RNA polymerase, sigma 28 subunit, SigD/FliA/WhiG [K02405]
